DP (cumbof/muODE): lipoate salvage II
Organism: an organism or community that the file does not name
3 reactions and 1 gene.

1. ATP:lipoate adenylyltransferase (rxn07584_c0), EC 6.3.1.20
   ATP + Lipoate → PPi + Lipoyl-AMP  (cytosol)
   Genes: DS996359_1_541

2. rxn07585 (rxn07585_c0), EC 6.3.1.20
   Lipoyl-AMP + Apoprotein → 2 H+ + AMP + Protein N6-(lipoyl)lysine  (cytosol)
   Genes: DS996359_1_541

3. ATP:lipoate adenylyltransferase (rxn15699_c0), EC 6.3.1.20
   ATP + (R)-Lipoic acid → PPi + Lipoyl-AMP  (cytosol)
   Genes: DS996359_1_541